One subsystem of Lactobacillus brevis strain D6 (Tjmoutinho/Lactobacillus), a genome-scale metabolic model of Levilactobacillus brevis: 9 reactions and 9 genes.
The model file names no subsystems; reactions are grouped by the subsystem or pathway that their identifiers have in BiGG, VMH, KEGG or MetaCyc, so a group may be only a fragment of its pathway.

1. ATP:(R)-mevalonate 5-phosphotransferase, EC 2.7.1.36
   ATP + Mevalonic acid ⇌ ADP + H+ + 5-phosphomevalonate  (cytosol)
   Genes: 1580__SBML_DOT@SBML_DOT__peg_._971 or 1580__SBML_DOT@SBML_DOT__peg_._1273

2. ATP:(R)-5-phosphomevalonate phosphotransferase, EC 2.7.4.2
   ATP + H+ + 5-phosphomevalonate ⇌ ADP + 5-diphosphomevalonate  (cytosol)
   Genes: 1580__SBML_DOT@SBML_DOT__peg_._969

3. ATP:(R)-5-diphosphomevalonate carboxy-lyase (adding ATP; isopentenyl-diphosphate-forming), EC 4.1.1.33
   ATP + 5-diphosphomevalonate → ADP + Phosphate + CO2 + Isopentenyldiphosphate  (cytosol)
   Genes: 1580__SBML_DOT@SBML_DOT__peg_._970

4. trans,trans-Farnesyl-diphosphate:isopentenyl-diphosphate farnesyltranstransferase, EC 2.5.1.29
   Isopentenyldiphosphate + Farnesyldiphosphate → PPi + H+ + Geranylgeranyl diphosphate  (cytosol)
   Genes: 1580__SBML_DOT@SBML_DOT__peg_._1414

5. Isopentenyl-diphosphate delta3-delta2-isomerase, EC 5.3.3.2
   Isopentenyldiphosphate ⇌ DMAPP  (cytosol)
   Genes: 1580__SBML_DOT@SBML_DOT__peg_._968

6. Dimethylallyl-diphosphate:isopentenyl-diphosphate, EC 2.5.1.1
   Isopentenyldiphosphate + DMAPP → PPi + H+ + Geranyldiphosphate  (cytosol)
   Genes: 1580__SBML_DOT@SBML_DOT__peg_._82

7. Geranyl-diphosphate:isopentenyl-diphosphate geranyltrans-transferase, EC 2.5.1.10
   Isopentenyldiphosphate + Geranyldiphosphate → PPi + H+ + Farnesyldiphosphate  (cytosol)
   Genes: 1580__SBML_DOT@SBML_DOT__peg_._82 or 1580__SBML_DOT@SBML_DOT__peg_._82

8. Undecaprenyl diphosphate synthase, EC 2.5.1.31
   8 Isopentenyldiphosphate + Farnesyldiphosphate ⇌ 8 PPi + 8 H+ + Bactoprenyl diphosphate  (cytosol)
   Genes: 1580__SBML_DOT@SBML_DOT__peg_._621

9. (R)-Mevalonate:NAD+ oxidoreductase (CoA-acetylating), EC 1.1.1.88
   2 NAD + CoA + Mevalonic acid ⇌ 2 NADH + 2 H+ + HMG-CoA  (cytosol)
   Genes: 1580__SBML_DOT@SBML_DOT__peg_._659

Subsystem: Terpenoid backbone biosynthesis